Pathway: Carbon metabolism - Fontisphaera persica
KEGG pathway fpes01200
Organism: Fontisphaera persica (Prokaryotes > Bacteria > Verrucomicrobiota > Fontisphaera)
Derived from the reference map by orthology, which does not show that the pathway is active here.
Class: Pathway map

[Pentose phosphate pathway, oxidative phase, glucose-6P => ribulose-5P (module M00006, complete in this genome)]
1. beta-D-Glucose 6-phosphate => D-Glucono-1,5-lactone 6-phosphate. beta-D-Glucose 6-phosphate + NADP+ <=> D-Glucono-1,5-lactone 6-phosphate + NADPH + H+ (R02736, EC 1.1.1.363, 1.1.1.49). Catalysed by glucose-6-phosphate 1-dehydrogenase: zwf (NXS98_05180). Alternatively: beta-D-Glucose 6-phosphate + NAD+ <=> D-Glucono-1,5-lactone 6-phosphate + NADH + H+ (R10907, EC 1.1.1.363). Catalysed by glucose-6-phosphate 1-dehydrogenase: zwf.
2. D-Glucono-1,5-lactone 6-phosphate => 6-Phospho-D-gluconate. D-Glucono-1,5-lactone 6-phosphate + H2O <=> 6-Phospho-D-gluconate (R02035, EC 3.1.1.31). Catalysed by 6-phosphogluconolactonase: NXS98_15425.
3. 6-Phospho-D-gluconate => D-Ribulose 5-phosphate. 6-Phospho-D-gluconate + NADP+ <=> D-Ribulose 5-phosphate + CO2 + NADPH + H+ (R01528, EC 1.1.1.44). Catalysed by 6-phosphogluconate dehydrogenase: gnd (NXS98_13275). Alternatively: 6-Phospho-D-gluconate + NAD+ <=> D-Ribulose 5-phosphate + CO2 + NADH + H+ (R10221, EC 1.1.1.343). Catalysed by 6-phosphogluconate dehydrogenase: gnd.

[Glycine cleavage system (module M00621, complete in this genome)]
1. Glycine + Lipoylprotein <=> [Protein]-S8-aminomethyldihydrolipoyllysine + CO2 (R03425, EC 1.4.4.2). Catalysed by glycine cleavage system P protein (glycine dehydrogenase): gcvP (NXS98_08560).
2. [Protein]-S8-aminomethyldihydrolipoyllysine + Tetrahydrofolate <=> Dihydrolipoylprotein + 5,10-Methylenetetrahydrofolate + Ammonia (R04125, EC 2.1.2.10). Catalysed by glycine cleavage system T protein (aminomethyltransferase): gcvT (NXS98_05785).
3. Dihydrolipoylprotein => Lipoylprotein. Dihydrolipoylprotein + NAD+ <=> Lipoylprotein + NADH + H+ (R03815, EC 1.8.1.4). Catalysed by dihydrolipoyl dehydrogenase: lpdA (NXS98_01650), lpdA (NXS98_17375).
4. From the substrate of step 2: Glycine + Tetrahydrofolate => Ammonia + 5,10-Methylenetetrahydrofolate. Glycine + Tetrahydrofolate + NAD+ <=> 5,10-Methylenetetrahydrofolate + Ammonia + CO2 + NADH + H+ (R01221, EC 1.4.1.27). Catalysed by glycine cleavage system P protein (glycine dehydrogenase): gcvP; dihydrolipoyl dehydrogenase: lpdA; glycine cleavage system T protein (aminomethyltransferase): gcvT; glycine cleavage system H protein: gcvH (NXS98_05790).

[Citrate cycle, first carbon oxidation, oxaloacetate => 2-oxoglutarate (module M00010, complete in this genome)]
1. Oxaloacetate + Acetyl-CoA <=> Citrate. Citrate + CoA <=> Acetyl-CoA + H2O + Oxaloacetate (R00351, EC 2.3.3.1). Catalysed by citrate synthase: NXS98_05310.
2. Citrate => Isocitrate. Citrate <=> cis-Aconitate + H2O (R01325, EC 4.2.1.3). Catalysed by aconitate hydratase A / 2-methylisocitrate dehydratase: acnA (NXS98_11070). Then: Isocitrate <=> cis-Aconitate + H2O (R01900, EC 4.2.1.3). Catalysed by aconitate hydratase A / 2-methylisocitrate dehydratase: acnA. Alternatively: Citrate <=> Isocitrate (R01324, EC 4.2.1.3). Catalysed by aconitate hydratase A / 2-methylisocitrate dehydratase: acnA.
3. Isocitrate => 2-Oxoglutarate. Isocitrate + NADP+ <=> Oxalosuccinate + NADPH + H+ (R01899, EC 1.1.1.42). Catalysed by isocitrate dehydrogenase: icd (NXS98_06525). Then: Oxalosuccinate <=> 2-Oxoglutarate + CO2 (R00268, EC 1.1.1.42). Catalysed by isocitrate dehydrogenase: icd. Alternatively: Isocitrate + NADP+ <=> 2-Oxoglutarate + CO2 + NADPH + H+ (R00267, EC 1.1.1.42). Catalysed by isocitrate dehydrogenase: icd.

[Pyruvate oxidation, pyruvate => acetyl-CoA (module M00307, complete in this genome)]
1. Pyruvate + Thiamin diphosphate => 2-(alpha-Hydroxyethyl)thiamine diphosphate. Pyruvate + Thiamin diphosphate <=> 2-(alpha-Hydroxyethyl)thiamine diphosphate + CO2 (R00014, EC 1.2.4.1). Catalysed by pyruvate dehydrogenase E1 component: aceE (NXS98_11495).
2. 2-(alpha-Hydroxyethyl)thiamine diphosphate + Enzyme N6-(lipoyl)lysine <=> [Dihydrolipoyllysine-residue acetyltransferase] S-acetyldihydrolipoyllysine + Thiamin diphosphate (R03270, EC 1.2.4.1). Catalysed by pyruvate dehydrogenase E1 component: aceE.
3. [Dihydrolipoyllysine-residue acetyltransferase] S-acetyldihydrolipoyllysine => Acetyl-CoA + Enzyme N6-(dihydrolipoyl)lysine. Acetyl-CoA + Enzyme N6-(dihydrolipoyl)lysine <=> CoA + [Dihydrolipoyllysine-residue acetyltransferase] S-acetyldihydrolipoyllysine (R02569, EC 2.3.1.12). Catalysed by pyruvate dehydrogenase E2 component (dihydrolipoyllysine-residue acetyltransferase): NXS98_16930, NXS98_17370.
Alternative to steps 1-3: Pyruvate => Acetyl-CoA. Pyruvate + CoA + NAD+ <=> Acetyl-CoA + CO2 + NADH + H+ (R00209, EC 1.2.1.104). Catalysed by pyruvate dehydrogenase E1 component: aceE; dihydrolipoyl dehydrogenase: lpdA; pyruvate dehydrogenase E2 component (dihydrolipoyllysine-residue acetyltransferase): NXS98_16930, NXS98_17370. Alternatively: 2 Reduced ferredoxin + Acetyl-CoA + CO2 + 2 H+ <=> 2 Oxidized ferredoxin + Pyruvate + CoA (R01196, EC 1.2.7.1, 1.2.7.11). Catalysed by 2-oxoglutarate/2-oxoacid ferredoxin oxidoreductase subunit alpha: NXS98_12895; 2-oxoglutarate/2-oxoacid ferredoxin oxidoreductase subunit beta: NXS98_12900; pyruvate-ferredoxin/flavodoxin oxidoreductase: nifJ (NXS98_11215). Alternatively: Pyruvate + CoA + Oxidized flavodoxin <=> Acetyl-CoA + CO2 + Reduced flavodoxin (R10866, EC 1.2.8.1). Catalysed by pyruvate-ferredoxin/flavodoxin oxidoreductase: nifJ.
4. Enzyme N6-(dihydrolipoyl)lysine => Enzyme N6-(lipoyl)lysine. Enzyme N6-(dihydrolipoyl)lysine + NAD+ <=> Enzyme N6-(lipoyl)lysine + NADH + H+ (R07618, EC 1.8.1.4). Catalysed by dihydrolipoyl dehydrogenase: lpdA.

[Cysteine biosynthesis, serine => cysteine (module M00021, complete in this genome)]
1. L-Serine => O-Acetyl-L-serine. L-Serine + Acetyl-CoA <=> O-Acetyl-L-serine + CoA (R00586, EC 2.3.1.30). Catalysed by serine O-acetyltransferase: NXS98_16120.
2. O-Acetyl-L-serine + Hydrogen sulfide => L-Cysteine. O-Acetyl-L-serine + Hydrogen sulfide <=> L-Cysteine + Acetate (R00897, EC 2.5.1.47). Catalysed by cysteine synthase: cysK (NXS98_12595).

[Phosphate acetyltransferase-acetate kinase pathway, acetyl-CoA => acetate (module M00579, complete in this genome)]
1. Acetyl-CoA <=> Acetyl phosphate. Acetyl-CoA + Orthophosphate <=> CoA + Acetyl phosphate (R00230, EC 2.3.1.8). Catalysed by phosphate acetyltransferase: NXS98_08330; putative phosphotransacetylase: NXS98_00605.
2. Acetyl phosphate <=> Acetate. ATP + Acetate <=> ADP + Acetyl phosphate (R00315, EC 2.7.2.1). Catalysed by acetate kinase: NXS98_00590.

[Pentose phosphate pathway (Pentose phosphate cycle) (module M00004, partly present)]
1. beta-D-Glucose 6-phosphate => D-Glucono-1,5-lactone 6-phosphate. Reaction R02736 (zwf), as in step 1 of module M00006. Alternatively: Reaction R10907 (zwf), as in step 1 of module M00006.
2. D-Glucono-1,5-lactone 6-phosphate => 6-Phospho-D-gluconate. Reaction R02035 (NXS98_15425), as in step 2 of module M00006.
3. 6-Phospho-D-gluconate => D-Ribulose 5-phosphate. Reaction R01528 (gnd), as in step 3 of module M00006. Alternatively: Reaction R10221 (gnd), as in step 3 of module M00006.
4. D-Ribulose 5-phosphate <=> D-Xylulose 5-phosphate (R01529, EC 5.1.3.1). Catalysed by ribulose-phosphate 3-epimerase: rpe (NXS98_10195).
5. From the product of step 3: D-Ribulose 5-phosphate <=> D-Ribose 5-phosphate. Reaction R01056. No gene is listed for this step.
6. D-Ribose 5-phosphate + D-Xylulose 5-phosphate <=> Sedoheptulose 7-phosphate + D-Glyceraldehyde 3-phosphate. Sedoheptulose 7-phosphate + D-Glyceraldehyde 3-phosphate <=> D-Ribose 5-phosphate + D-Xylulose 5-phosphate (R01641, EC 2.2.1.1). Catalysed by transketolase: NXS98_17275.
7. Sedoheptulose 7-phosphate + D-Glyceraldehyde 3-phosphate <=> D-Erythrose 4-phosphate + D-Fructose 6-phosphate. Reaction R08575. No gene is listed for this step.
8. D-Erythrose 4-phosphate + D-Xylulose 5-phosphate <=> D-Fructose 6-phosphate + D-Glyceraldehyde 3-phosphate. D-Fructose 6-phosphate + D-Glyceraldehyde 3-phosphate <=> D-Erythrose 4-phosphate + D-Xylulose 5-phosphate (R01067, EC 2.2.1.1). Catalysed by transketolase: NXS98_17275.
9. D-Fructose 6-phosphate <=> alpha-D-Glucose 6-phosphate. alpha-D-Glucose 6-phosphate <=> D-Fructose 6-phosphate (R13199, EC 5.3.1.9). Catalysed by glucose-6-phosphate isomerase: NXS98_11895.
10. alpha-D-Glucose 6-phosphate <=> beta-D-Glucose 6-phosphate (R02739, EC 5.3.1.9). Catalysed by glucose-6-phosphate isomerase: NXS98_11895.

[Glycolysis (Embden-Meyerhof pathway), glucose => pyruvate (module M00001, partly present)]
1. alpha-D-Glucose => alpha-D-Glucose 6-phosphate. ATP + alpha-D-Glucose <=> ADP + alpha-D-Glucose 6-phosphate (R01786, EC 2.7.1.2). Catalysed by glucokinase: NXS98_05350, NXS98_05735.
2. alpha-D-Glucose 6-phosphate <=> D-Fructose 6-phosphate. Reaction R13199 (NXS98_11895), as in step 9 of module M00004.
3. D-Fructose 6-phosphate => D-Fructose 1,6-bisphosphate. ATP + D-Fructose 6-phosphate <=> ADP + D-Fructose 1,6-bisphosphate (R00756, EC 2.7.1.11). Catalysed by ATP-dependent phosphofructokinase / diphosphate-dependent phosphofructokinase: NXS98_04730, NXS98_11245, NXS98_14550.
4. D-Fructose 1,6-bisphosphate <=> Glycerone phosphate + D-Glyceraldehyde 3-phosphate (R01068, EC 4.1.2.13). Catalysed by fructose-bisphosphate aldolase, class II: NXS98_14490; fructose-bisphosphate aldolase, class I: NXS98_16910.
5. Glycerone phosphate <=> D-Glyceraldehyde 3-phosphate. D-Glyceraldehyde 3-phosphate <=> Glycerone phosphate (R01015, EC 5.3.1.1). Catalysed by triosephosphate isomerase (TIM): tpiA (NXS98_08160).
6. D-Glyceraldehyde 3-phosphate <=> 3-Phospho-D-glyceroyl phosphate. D-Glyceraldehyde 3-phosphate + Orthophosphate + NAD+ <=> 3-Phospho-D-glyceroyl phosphate + NADH + H+ (R01061, EC 1.2.1.12). Catalysed by glyceraldehyde 3-phosphate dehydrogenase (phosphorylating): gap (NXS98_11135).
7. 3-Phospho-D-glyceroyl phosphate <=> 3-Phospho-D-glycerate. ATP + 3-Phospho-D-glycerate <=> ADP + 3-Phospho-D-glyceroyl phosphate (R01512, EC 2.7.2.3). Catalysed by phosphoglycerate kinase: NXS98_08165.
8. 3-Phospho-D-glycerate <=> 2-Phospho-D-glycerate. 2-Phospho-D-glycerate <=> 3-Phospho-D-glycerate (R01518, EC 5.4.2.12). Catalysed by 2,3-bisphosphoglycerate-independent phosphoglycerate mutase: NXS98_01935.
9. 2-Phospho-D-glycerate <=> Phosphoenolpyruvate. 2-Phospho-D-glycerate <=> Phosphoenolpyruvate + H2O (R00658, EC 4.2.1.11). Catalysed by enolase 1/2/3: eno (NXS98_11055).
10. Phosphoenolpyruvate => Pyruvate. Reaction R00200. No gene is listed for this step.

[Reductive citrate cycle (Arnon-Buchanan cycle) (module M00173, partly present)]
1. Acetyl-CoA <=> Pyruvate. Reaction R01196 (NXS98_12895, NXS98_12900, nifJ), as in the alternative to steps 1-3 of module M00307. Alternatively: Reaction R10866 (nifJ), as in the alternative to steps 1-3 of module M00307.
2. Pyruvate => Phosphoenolpyruvate. ATP + Pyruvate + Orthophosphate <=> AMP + Phosphoenolpyruvate + Diphosphate (R00206, EC 2.7.9.1). Catalysed by pyruvate, orthophosphate dikinase: ppdK (NXS98_13695).
3. Phosphoenolpyruvate => Oxaloacetate. Reaction R00345. No gene is listed for this step.
Alternative to steps 2-3: Pyruvate => Oxaloacetate. ATP + Pyruvate + HCO3- <=> ADP + Orthophosphate + Oxaloacetate (R00344, EC 6.4.1.1). Catalysed by pyruvate carboxylase subunit B: NXS98_16780.
4. Oxaloacetate <=> (S)-Malate. (S)-Malate + NAD+ <=> Oxaloacetate + NADH + H+ (R00342, EC 1.1.1.37). Catalysed by malate dehydrogenase: NXS98_16020.
5. (S)-Malate <=> Fumarate. Reaction R01082. No gene is listed for this step.
6. Fumarate <=> Succinate. Quinone + Succinate <=> Hydroquinone + Fumarate (R02164, EC 1.3.5.1). Catalysed by succinate dehydrogenase flavoprotein subunit: NXS98_05170; succinate dehydrogenase iron-sulfur subunit: NXS98_05175; succinate dehydrogenase cytochrome b subunit: NXS98_05165.
7. Succinate <=> Succinyl-CoA. ATP + Succinate + CoA <=> ADP + Orthophosphate + Succinyl-CoA (R00405, EC 6.2.1.5). Catalysed by succinyl-CoA synthetase alpha subunit: sucD (NXS98_01380); succinyl-CoA synthetase beta subunit: sucC (NXS98_01375).
8. Succinyl-CoA <=> 2-Oxoglutarate. 2 Reduced ferredoxin + Succinyl-CoA + CO2 + 2 H+ <=> 2 Oxidized ferredoxin + 2-Oxoglutarate + CoA (R01197, EC 1.2.7.11, 1.2.7.3). Catalysed by 2-oxoglutarate/2-oxoacid ferredoxin oxidoreductase subunit alpha: NXS98_12895; 2-oxoglutarate/2-oxoacid ferredoxin oxidoreductase subunit beta: NXS98_12900.
9. 2-Oxoglutarate <=> Isocitrate. Reaction R00267 (icd), as in step 3 of module M00010.
10. Isocitrate => cis-Aconitate. Reaction R01900 (acnA), as in step 2 of module M00010.
11. cis-Aconitate => Citrate. Reaction R01325 (acnA), as in step 2 of module M00010.
12. Citrate => (3S)-Citryl-CoA. Reaction R01322. No gene is listed for this step.
13. (3S)-Citryl-CoA => Oxaloacetate + Acetyl-CoA. Reaction R00354. No gene is listed for this step.

[Serine biosynthesis, glycerate-3P => serine (module M00020, partly present)]
1. 3-Phospho-D-glycerate => 3-Phosphonooxypyruvate. 3-Phospho-D-glycerate + NAD+ <=> 3-Phosphonooxypyruvate + NADH + H+ (R01513, EC 1.1.1.95). Catalysed by D-3-phosphoglycerate dehydrogenase / 2-oxoglutarate reductase: serA (NXS98_12065).
2. 3-Phosphonooxypyruvate => O-Phospho-L-serine. Reaction R04173. No gene is listed for this step.
3. O-Phospho-L-serine => L-Serine. O-Phospho-L-serine + H2O <=> L-Serine + Orthophosphate (R00582, EC 3.1.3.3). Catalysed by phosphoserine / homoserine phosphotransferase: thrH (NXS98_06845).

[Propanoyl-CoA metabolism, propanoyl-CoA => succinyl-CoA (module M00741, partly present)]
1. Propanoyl-CoA => (S)-Methylmalonyl-CoA. Reaction R01859. No gene is listed for this step.
2. (S)-Methylmalonyl-CoA => (R)-Methylmalonyl-CoA. (R)-Methylmalonyl-CoA <=> (S)-Methylmalonyl-CoA (R02765, EC 5.1.99.1). Catalysed by methylmalonyl-CoA/ethylmalonyl-CoA epimerase: mce (NXS98_16760).
3. (R)-Methylmalonyl-CoA <=> Succinyl-CoA (R00833, EC 5.4.99.2). Catalysed by methylmalonyl-CoA mutase: scpA (NXS98_16770), NXS98_16775.

[Further reactions]
Acetyl-CoA => Malonyl-CoA. ATP + Acetyl-CoA + HCO3- <=> ADP + Orthophosphate + Malonyl-CoA (R00742, EC 6.4.1.2). Catalysed by acetyl-CoA carboxylase, biotin carboxylase subunit: accC (NXS98_11685); acetyl-CoA carboxylase carboxyl transferase subunit alpha: NXS98_12160; acetyl-CoA carboxylase carboxyl transferase subunit beta: accD (NXS98_15575); acetyl-CoA carboxylase biotin carboxyl carrier protein: accB (NXS98_11680).
(2S)-Ethylmalonyl-CoA <=> (2R)-Ethylmalonyl-CoA (R09979, EC 5.1.99.1). Catalysed by methylmalonyl-CoA/ethylmalonyl-CoA epimerase: mce.
D-Erythrose 4-phosphate + Glycerone phosphate => Sedoheptulose 1,7-bisphosphate. Sedoheptulose 1,7-bisphosphate <=> Glycerone phosphate + D-Erythrose 4-phosphate (R01829, EC 4.1.2.13). Catalysed by fructose-bisphosphate aldolase, class II: NXS98_14490; fructose-bisphosphate aldolase, class I: NXS98_16910.
Glycine => L-Serine. 5,10-Methylenetetrahydrofolate + Glycine + H2O <=> Tetrahydrofolate + L-Serine (R00945, EC 2.1.2.1). Catalysed by glycine hydroxymethyltransferase: rpiB (NXS98_06980).
Hydroxypyruvate => D-Glycerate. D-Glycerate + NAD+ <=> Hydroxypyruvate + NADH + H+ (R01388, EC 1.1.1.29). Catalysed by glycerate dehydrogenase: NXS98_01565.
Coenzyme M 7-mercaptoheptanoylthreonine-phosphate heterodisulfide => Coenzyme B + Coenzyme M. Coenzyme B + Coenzyme M + 2 Oxidized ferredoxin <=> Coenzyme M 7-mercaptoheptanoylthreonine-phosphate heterodisulfide + 2 Reduced ferredoxin + 2 H+ (R11931, EC 1.8.7.3). Catalysed by heterodisulfide reductase subunit A2: NXS98_02665, NXS98_03715; heterodisulfide reductase subunit B2: NXS98_02660; heterodisulfide reductase subunit C2: NXS98_02655.
Coenzyme M 7-mercaptoheptanoylthreonine-phosphate heterodisulfide => Coenzyme B + Coenzyme M. Coenzyme B + Coenzyme M + 2 Coenzyme F420 + 2 Reduced ferredoxin + 2 H+ <=> Coenzyme M 7-mercaptoheptanoylthreonine-phosphate heterodisulfide + 2 Reduced coenzyme F420 + 2 Oxidized ferredoxin (R11928, EC 1.8.98.4). Catalysed by heterodisulfide reductase subunit A2: NXS98_02665, NXS98_03715; heterodisulfide reductase subunit B2: NXS98_02660; heterodisulfide reductase subunit C2: NXS98_02655.
Coenzyme M 7-mercaptoheptanoylthreonine-phosphate heterodisulfide => Coenzyme B + Coenzyme M. Coenzyme B + Coenzyme M + 2 Reduced ferredoxin + 2 H+ <=> Coenzyme M 7-mercaptoheptanoylthreonine-phosphate heterodisulfide + 2 Oxidized ferredoxin + 2 Hydrogen (R11943, EC 1.8.98.5). Catalysed by heterodisulfide reductase subunit A2: NXS98_02665, NXS98_03715; heterodisulfide reductase subunit B2: NXS98_02660; heterodisulfide reductase subunit C2: NXS98_02655; F420-non-reducing hydrogenase iron-sulfur subunit: NXS98_02670, NXS98_03720; F420-non-reducing hydrogenase small subunit: NXS98_02675.
Coenzyme M 7-mercaptoheptanoylthreonine-phosphate heterodisulfide => Coenzyme B + Coenzyme M. Coenzyme B + Coenzyme M + 2 Reduced ferredoxin + 2 CO2 + 2 H+ <=> Coenzyme M 7-mercaptoheptanoylthreonine-phosphate heterodisulfide + 2 Oxidized ferredoxin + 2 Formate (R11944, EC 1.8.98.6). Catalysed by heterodisulfide reductase subunit A2: NXS98_02665, NXS98_03715; heterodisulfide reductase subunit B2: NXS98_02660; heterodisulfide reductase subunit C2: NXS98_02655; F420-non-reducing hydrogenase iron-sulfur subunit: NXS98_02670, NXS98_03720; formate dehydrogenase (coenzyme F420) alpha subunit: NXS98_05995.
Acetate => Acetyl-CoA. ATP + Acetate + CoA <=> AMP + Diphosphate + Acetyl-CoA (R00235, EC 6.2.1.1). Catalysed by acetyl-CoA synthetase: acs (NXS98_05880), NXS98_11855.
10-Formyltetrahydrofolate => 5,10-Methenyltetrahydrofolate. 5,10-Methenyltetrahydrofolate + H2O <=> 10-Formyltetrahydrofolate + H+ (R01655, EC 3.5.4.9). Catalysed by methylenetetrahydrofolate dehydrogenase (NADP+) / methenyltetrahydrofolate cyclohydrolase: NXS98_15120.
5,10-Methenyltetrahydrofolate => 5,10-Methylenetetrahydrofolate. 5,10-Methylenetetrahydrofolate + NADP+ <=> 5,10-Methenyltetrahydrofolate + NADPH (R01220, EC 1.5.1.5). Catalysed by methylenetetrahydrofolate dehydrogenase (NADP+) / methenyltetrahydrofolate cyclohydrolase: NXS98_15120.
5,10-Methylenetetrahydrofolate => 5-Methyltetrahydrofolate. 5-Methyltetrahydrofolate + NAD+ <=> 5,10-Methylenetetrahydrofolate + NADH + H+ (R07168, EC 1.5.1.54). Catalysed by methylenetetrahydrofolate reductase (NADH): metF (NXS98_03500).
2-Dehydro-3-deoxy-6-phospho-D-gluconate <=> D-Glyceraldehyde 3-phosphate + Pyruvate (R05605, EC 4.1.2.14). Catalysed by 2-dehydro-3-deoxyphosphogluconate aldolase / (4S)-4-hydroxy-2-oxoglutarate aldolase: NXS98_09405.
D-Ribose 5-phosphate <=> 5-Phospho-alpha-D-ribose 1-diphosphate. ATP + D-Ribose 5-phosphate <=> AMP + 5-Phospho-alpha-D-ribose 1-diphosphate (R01049, EC 2.7.6.1). Catalysed by ribose-phosphate pyrophosphokinase: NXS98_13705.
(Z)-But-2-ene-1,2,3-tricarboxylate <=> (2S,3R)-3-Hydroxybutane-1,2,3-tricarboxylate. (2S,3R)-3-Hydroxybutane-1,2,3-tricarboxylate <=> (Z)-But-2-ene-1,2,3-tricarboxylate + H2O (R04425, EC 4.2.1.99). Catalysed by aconitate hydratase A / 2-methylisocitrate dehydratase: acnA.
2-Oxoglutarate => Succinyl-CoA. 2-Oxoglutarate + CoA + NAD+ <=> Succinyl-CoA + CO2 + NADH + H+ (R08549, EC 1.2.1.105). Catalysed by 2-oxoglutarate dehydrogenase E1 component: NXS98_11295; dihydrolipoyl dehydrogenase: lpdA; 2-oxoglutarate dehydrogenase E2 component (dihydrolipoamide succinyltransferase): odhB (NXS98_11290).
alpha-D-Glucose 6-phosphate <=> beta-D-Fructose 6-phosphate (R02740, EC 5.3.1.9). Catalysed by glucose-6-phosphate isomerase: NXS98_11895.
Formate => CO2. Formate + Coenzyme F420 <=> CO2 + Reduced coenzyme F420 (R10797, EC 1.17.98.3). Catalysed by formate dehydrogenase (coenzyme F420) alpha subunit: NXS98_05995.
D-Glucono-1,5-lactone => D-Gluconic acid. D-Glucono-1,5-lactone + H2O <=> D-Gluconic acid (R01519, EC 3.1.1.17). Catalysed by gluconolactonase: NXS98_01500, NXS98_11240.

[Modules complete in this genome]
Cysteine biosynthesis, serine => cysteine (M00021)
Citrate cycle, first carbon oxidation, oxaloacetate => 2-oxoglutarate (M00010)
PRPP biosynthesis, ribose-5P => PRPP (M00005)
Pentose phosphate pathway, oxidative phase, glucose-6P => ribulose-5P (M00006)
Glycine cleavage system (M00621)
Phosphate acetyltransferase-acetate kinase pathway, acetyl-CoA => acetate (M00579)
Pyruvate oxidation, pyruvate => acetyl-CoA (M00307)
